One subsystem of Staphylococcus_aureus_subsp._aureus_MW2_SEED_model (yw595/SEED), a genome-scale metabolic model of Staphylococcus aureus subsp. aureus MW2: 6 reactions and 7 genes.

reaction | equation | compartment | EC | gene rule | PMID
Acetyl-CoA:D-glucosamine-1-phosphate N-acetyltransferase | Acetyl-CoA + D-Glucosamine1-phosphate -> CoA + H+ + N-Acetyl-D-glucosamine1-phosphate | cytosol | 2.3.1.4 | peg.454 | -
UTP:N-acetyl-alpha-D-glucosamine-1-phosphate uridylyltransferase | UTP + N-Acetyl-D-glucosamine1-phosphate <-> PPi + UDP-N-acetylglucosamine | cytosol | 2.7.7.23 | peg.2097 | -
UDP-N-acetyl-D-glucosamine 2-epimerase | UDP-N-acetylglucosamine <-> UDP-N-acetyl-D-mannosamine | cytosol | 5.1.3.14 | peg.2035 | -
N-Acetyl-D-glucosamine 6-phosphate 2-epimerase | N-Acetyl-D-glucosamine 6-phosphate <-> N-Acetylmannosamine 6-phosphate | cytosol | 5.1.3.9 | peg.295 | -
N-Acetylneuraminate pyruvate-lyase | Neu5Ac <-> Pyruvate + N-Acetyl-D-mannosamine | cytosol | 2.7.1.59, 4.1.3.3, 4.2.1.66 | peg.292 | -
D-Glucosamine 1-phosphate 1,6-phosphomutase | D-Glucosamine1-phosphate <-> D-Glucosamine phosphate | cytosol | 5.4.2.2 | (peg.2088) or (peg.2411) | -

Subsystem: Sialic Acid Metabolism